iCN718 strain model 470.2669: Purine metabolism
Organism: Acinetobacter baumannii strain 470.2669
41 reactions and 26 genes.

- AMP C10H12N5O7P + H2O => Adenosine + Phosphate in the cytosol. 5'-nucleotidase (AMP) (EC 3.1.3.5), encoded by ABAYE1047 or ABAYE1886.
- Adenosine + H2O + H+ => Inosine + Ammonium in the cytosol. Adenosine deaminase (EC 3.5.4.4), encoded by ABAYE2601 or ABAYE3101.
- DAMP C10H12N5O6P + H2O <=> Deoxyadenosine + Phosphate in the cytosol. 5'-nucleotidase (dAMP) (EC 3.1.3.5, 3.1.3.89), encoded by ABAYE1047 or ABAYE1886.
- Deoxyadenosine + H2O + H+ <=> Deoxyinosine + Ammonium in the cytosol. Deoxyadenosine deaminase (EC 3.5.4.4), encoded by ABAYE2601 or ABAYE3101.
- ATP C10H12N5O13P3 + IDP C10H11N4O11P2 <=> ADP C10H12N5O10P2 + ITP C10H11N4O14P3 in the cytosol. Nucleoside diphosphate kinase  ATPIDP (EC 2.7.4.6), encoded by ABAYE3267.
- H2O + ITP C10H11N4O14P3 => H+ + IMP + Diphosphate in the cytosol. Nucleoside triphosphate pyrophosphorylase (itp) (EC 3.6.1.-, 3.6.1.8, 3.6.1.9), encoded by ABAYE3179.
- H2O + IMP => Inosine + Phosphate in the cytosol. 5'-nucleotidase (IMP) (EC 3.1.3.5, 3.1.3.99), encoded by ABAYE1047 or ABAYE1886.
- ATP C10H12N5O13P3 + DIDP; 2'-deoxyinosine-5'-diphosphate(3-) <=> ADP C10H12N5O10P2 + DITP(4-) in the cytosol. Nucleoside-diphosphate kinase (ATP dIDP) (EC 2.7.4.6), encoded by ABAYE3267.
- DITP(4-) + H2O => DIMP C10H12N4O7P + H+ + Diphosphate in the cytosol. Nucleoside triphosphate pyrophosphorylase (ditp) (EC 3.6.1.-, 3.6.1.66), encoded by ABAYE3179.
- ATP C10H12N5O13P3 + GTP C10H12N5O14P3 => AMP C10H12N5O7P + Guanosine 3'-diphosphate 5'-triphosphate + H+ in the cytosol. GTP diphosphokinase (EC 2.7.6.5), encoded by ABAYE3181.
- H2O + Guanosine 3',5'-bis(diphosphate) <=> GDP C10H12N5O11P2 + Diphosphate in the cytosol. Guanosine-3',5'-bis(diphosphate) 3'-diphosphatase (EC 3.1.7.2), encoded by ABAYE0310.
- AMP C10H12N5O7P + ATP C10H12N5O13P3 <=> 2 ADP C10H12N5O10P2 in the cytosol. Adenylate kinase (EC 2.7.4.3), encoded by ABAYE2767.
- ADP C10H12N5O10P2 + Reduced thioredoxin => DADP C10H12N5O9P2 + H2O + Oxidized thioredoxin in the cytosol. Ribonucleoside-diphosphate reductase (ADP) (EC 1.17.4.1), encoded by ABAYE3065 and ABAYE3067.
- ATP C10H12N5O13P3 + DADP C10H12N5O9P2 <=> ADP C10H12N5O10P2 + DATP C10H12N5O12P3 in the cytosol. Nucleoside-diphosphate kinase (ATP:dADP) (EC 2.7.4.6), encoded by ABAYE3267.
- DATP C10H12N5O12P3 + GMP C10H12N5O8P <=> DADP C10H12N5O9P2 + GDP C10H12N5O11P2 in the cytosol. Guanylate kinase  GMPdATP (EC 2.7.4.8), encoded by ABAYE0312.
- ATP C10H12N5O13P3 + DAMP C10H12N5O6P <=> ADP C10H12N5O10P2 + DADP C10H12N5O9P2 in the cytosol. Deoxyadenylate kinase (EC 2.7.4.11, 2.7.4.13, 2.7.4.3), encoded by ABAYE2767.
- ATP C10H12N5O13P3 + GDP C10H12N5O11P2 <=> ADP C10H12N5O10P2 + GTP C10H12N5O14P3 in the cytosol. Nucleoside-diphosphate kinase (ATP:GDP) (EC 2.7.4.6), encoded by ABAYE3267.
- GDP C10H12N5O11P2 + Reduced thioredoxin => DGDP C10H12N5O10P2 + H2O + Oxidized thioredoxin in the cytosol. Ribonucleoside-diphosphate reductase (GDP) (EC 1.17.4.1), encoded by ABAYE3065 and ABAYE3067.
- ATP C10H12N5O13P3 + DGMP C10H12N5O7P <=> ADP C10H12N5O10P2 + DGDP C10H12N5O10P2 in the cytosol. Deoxyguanylate kinase (dGMP:ATP) (EC 2.7.4.12, 2.7.4.13, 2.7.4.8), encoded by ABAYE0312.
- ATP C10H12N5O13P3 + DGDP C10H12N5O10P2 <=> ADP C10H12N5O10P2 + DGTP C10H12N5O13P3 in the cytosol. Nucleoside-diphosphate kinase (ATP:dGDP) (EC 2.7.4.6), encoded by ABAYE3267.
- DGTP C10H12N5O13P3 + H2O => Deoxyguanosine + Inorganic triphosphate in the cytosol. Nucleoside triphosphate tripolyhydrolase (EC 3.1.5.1), encoded by ABAYE0911.
- DGMP C10H12N5O7P + H2O <=> Deoxyguanosine + Phosphate in the cytosol. 5'-nucleotidase (dGMP) (EC 3.1.3.5, 3.1.3.89), encoded by ABAYE1047 or ABAYE1886.
- DGTP C10H12N5O13P3 + H2O => DGMP C10H12N5O7P + H+ + Diphosphate in the cytosol. Nucleoside triphosphate pyrophosphorylase (dgtp) (EC 3.6.1.-, 3.6.1.19, 3.6.1.9), encoded by ABAYE3179.
- ADPribose C15H21N5O14P2 + H2O => AMP C10H12N5O7P + 2 H+ + Alpha-D-Ribose 5-phosphate in the cytosol. ADPribose diphosphatase (EC 3.6.1.13), encoded by ABAYE3519.
- ATP C10H12N5O13P3 + Alpha-D-Ribose 5-phosphate <=> AMP C10H12N5O7P + H+ + 5-Phospho-alpha-D-ribose 1-diphosphate in the cytosol. Phosphoribosylpyrophosphate synthetase (EC 2.7.6.1), encoded by ABAYE1789 or ABAYE2981.
- Hypoxanthine + 5-Phospho-alpha-D-ribose 1-diphosphate => IMP + Diphosphate in the cytosol. Hypoxanthine phosphoribosyltransferase (Hypoxanthine) (EC 2.4.2.8), encoded by ABAYE3887.
- 5-Phospho-alpha-D-ribose 1-diphosphate + Xanthine => Diphosphate + Xanthosine 5'-phosphate in the cytosol. Xanthine phosphoribosyltransferase (EC 2.4.2.22, 2.4.2.8), encoded by ABAYE3887.
- H2O + Xanthosine 5'-phosphate => Phosphate + Xanthosine in the cytosol. 5'-nucleotidase (XMP) (EC 3.1.3.5), encoded by ABAYE1047 or ABAYE1886.
- Adenine + 5-Phospho-alpha-D-ribose 1-diphosphate <=> AMP C10H12N5O7P + Diphosphate in the cytosol. Adenine phosphoribosyltransferase (EC 2.4.2.7, 2.4.2.8), encoded by ABAYE3887.
- P1,P4-Bis(5'-adenosyl) tetraphosphate + H2O => 2 ADP C10H12N5O10P2 + 2 H+ in the cytosol. Ap4A hydrolase (EC 3.6.1.41), encoded by ABAYE0491.
- H2O + Hypoxanthine + NAD+ <=> H+ + NADH + Xanthine in the cytosol. Hypoxanthine dehydrogenase (EC 1.17.1.4), encoded by ABAYE1114 and ABAYE1115.
- H2O + NAD+ + Xanthine <=> H+ + NADH + Urate C5H4N4O3 in the cytosol. Xanthine dehydrogenase (EC 1.17.1.4), encoded by ABAYE1114 and ABAYE1115.
- Guanine + H2O + H+ <=> Ammonium + Xanthine in the cytosol. Guanine deaminase (EC 3.5.4.3), encoded by ABAYE3885.
- Guanosine 3,5-bis(diphosphate) + H+ + Phosphate => Guanosine 3'-diphosphate 5'-triphosphate + H2O in the cytosol. Polyphosphate phosphohydrolase, encoded by ABAYE3154.
- GTP C10H12N5O14P3 + H2O => GMP C10H12N5O8P + H+ + Diphosphate in the cytosol. Nucleoside triphosphate pyrophosphorylase (gtp) (EC 3.6.1.-, 3.6.1.8, 3.6.1.9), encoded by ABAYE3179.
- GMP C10H12N5O8P + H2O => Guanosine + Phosphate in the cytosol. 5'-nucleotidase (GMP) (EC 3.1.3.5), encoded by ABAYE1047 or ABAYE1886.
- H2O + XTP => H+ + Diphosphate + Xanthosine 5'-phosphate in the cytosol. Nucleoside triphosphate pyrophosphorylase (xtp) (EC 3.6.1.-, 3.6.1.66), encoded by ABAYE3179.
- 5-amino-1-(5-phospho-D-ribosyl)imidazole + CO2 <=> 5-amino-1-(5-phospho-D-ribosyl)imidazole-4-carboxylate + H+ in the cytosol. Phosphoribosylaminoimidazole carboxylase (EC 4.1.1.21), encoded by ABAYE1027.
- ATP C10H12N5O13P3 => ADP C10H12N5O10P2 + Phosphate in the cytosol. ATPB, encoded by ABAYE3296.
- Allantoate + H2O + H+ <=> (-)-Ureidoglycolate + Urea CH4N2O in the cytosol. ATAH_1, encoded by ABAYE2292.
- H2O + 2 H+ + (-)-Ureidoglycolate => CO2 + Glyoxylate + 2 Ammonium in the cytosol. Ureidoglycolate hydrolase (EC 3.5.1.116, 3.5.3.19), encoded by ABAYE0127.